Model Exported from COBRA Toolbox (hongzhonglu/Unified_Yeast_GEMs_Database): Sphingolipid Metabolism
Organism: Yarrowia lipolytica CLIB122
30 reactions and 9 genes.

reaction | equation | compartment | EC | gene rule | PMID
MIP2CS124_SC: mannose inositol P 2 ceramide synthase ceramide 1 24C yeast specific | 0.01 phosphatidyl 1D myo inositol yeast specific + 0.01 mannose inositol phosphorylceramide ceramide 1 24C yeast specific ⇌ 0.01 1 2 Diacylglycerol yeast specific + 0.01 mannose inositol P 2 ceramide ceramide 1 24C yeast specific | cytoplasm | - | COBRAProtein412 | -
MIP2CS126_SC: mannose inositol P 2 ceramide synthase ceramide 1 26C yeast specific | 0.01 phosphatidyl 1D myo inositol yeast specific + 0.01 mannose inositol phosphorylceramide ceramide 1 26C yeast specific ⇌ 0.01 1 2 Diacylglycerol yeast specific + 0.01 mannose inositol P 2 ceramide ceramide 1 26C yeast specific | cytoplasm | - | COBRAProtein412 | -
MIP2CS226_SC: mannose inositol P 2 ceramide synthase ceramide 2 24C yeast specific | 0.01 phosphatidyl 1D myo inositol yeast specific + 0.01 mannose inositol phosphorylceramide ceramide 2 26C yeast specific ⇌ 0.01 1 2 Diacylglycerol yeast specific + 0.01 mannose inositol P 2 ceramide ceramide 2 26C yeast specific | cytoplasm | - | COBRAProtein412 | -
MIP2CS324_SC: mannose inositol P 2 ceramide synthase ceramide 3 24C yeast specific | 0.01 phosphatidyl 1D myo inositol yeast specific + 0.01 mannose inositol phosphorylceramide ceramide 3 24C yeast specific ⇌ 0.01 1 2 Diacylglycerol yeast specific + 0.01 mannose inositol P 2 ceramide ceramide 3 24C yeast specific | cytoplasm | - | COBRAProtein412 | -
MIP2CS326_SC: mannose inositol P 2 ceramide synthase ceramide 3 26C yeast specific | 0.01 phosphatidyl 1D myo inositol yeast specific + 0.01 mannose inositol phosphorylceramide ceramide 3 26C ⇌ 0.01 1 2 Diacylglycerol yeast specific + 0.01 mannose inositol P 2 ceramide ceramide 3 26C yeast specific | cytoplasm | - | COBRAProtein412 | -
SERPT: serine C palmitoyltransferase | H + L_Serine + Palmitoyl CoA n C160CoA → CO2 + 3_Dehydrosphinganine + Coenzyme_A | cytoplasm | 2.3.1.50 | COBRAProtein561 and COBRAProtein562 | -
3DSPHR: 3 Dehydrosphinganine reductase | H + Nicotinamide adenine dinucleotide phosphate reduced + 3_Dehydrosphinganine → Nicotinamide adenine dinucleotide phosphate + Sphinganine | cytoplasm | 1.1.1.102 | COBRAProtein6 | -
CERS124: Ceramide 1 synthase 24C | Sphinganine + tetracosanoyl CoA n C240CoA → H + Coenzyme_A + Ceramide 1 Sphinganinen C240 | cytoplasm | - | - | -
CERH124: Ceramide 1 hydroxylase 24C | H + Nicotinamide adenine dinucleotide phosphate reduced + O2 + Ceramide 1 Sphinganinen C240 → H2O + Nicotinamide adenine dinucleotide phosphate + Ceramide 2 Phytosphingosinen C240 | cytoplasm | - | COBRAProtein166 | -
CERS324: Ceramide 3 synthase 24C | H + Nicotinamide adenine dinucleotide phosphate reduced + O2 + Ceramide 2 Phytosphingosinen C240 → H2O + Nicotinamide adenine dinucleotide phosphate + Ceramide 3 Phytosphingosinen C240OH | cytoplasm | - | COBRAProtein167 | -
IPCS324_SC: Inositol phosphorylceramide synthase ceramide 3 24C yeast specific | 0.01 phosphatidyl 1D myo inositol yeast specific + Ceramide 3 Phytosphingosinen C240OH → 0.01 1 2 Diacylglycerol yeast specific + 0.01 Inositol phosphorylceramide ceramide 3 24C yeast specific | cytoplasm | - | COBRAProtein412 | -
IPCS224_SC: Inositol phosphorylceramide synthase ceramide 2 24C yeast specific | 0.01 phosphatidyl 1D myo inositol yeast specific + Ceramide 2 Phytosphingosinen C240 → 0.01 1 2 Diacylglycerol yeast specific + 0.01 Inositol phosphorylceramide ceramide 2 24C yeast specific | cytoplasm | - | COBRAProtein412 | -
CERS2_24: Ceramide 2 synthase 24C | H + Nicotinamide adenine dinucleotide phosphate reduced + O2 + Ceramide 1 Sphinganinen C240 → H2O + Nicotinamide adenine dinucleotide phosphate + Ceramide 2 Sphinganinen C240OH | cytoplasm | - | COBRAProtein167 | -
IPCS124_SC: Inositol phosphorylceramide synthase ceramide 1 24C yeast specific | 0.01 phosphatidyl 1D myo inositol yeast specific + Ceramide 1 Sphinganinen C240 → 0.01 1 2 Diacylglycerol yeast specific + 0.01 Inositol phosphorylceramide ceramide 1 24C yeast specific | cytoplasm | - | COBRAProtein412 | -
CERS126: Ceramide 1 synthase 26C | Sphinganine + Hexacosanoyl CoA n C260CoA → H + Coenzyme_A + Ceramide 1 Sphinganinen C260 | cytoplasm | - | - | -
CERH126: Ceramide 1 hydroxylase 26C | H + Nicotinamide adenine dinucleotide phosphate reduced + O2 + Ceramide 1 Sphinganinen C260 → H2O + Nicotinamide adenine dinucleotide phosphate + Ceramide 2 Phytosphingosinen C260 | cytoplasm | - | COBRAProtein166 | -
CERS326: Ceramide 3 synthase 26C | H + Nicotinamide adenine dinucleotide phosphate reduced + O2 + Ceramide 2 Phytosphingosinen C260 → H2O + Nicotinamide adenine dinucleotide phosphate + Ceramide 3 Phytosphingosinen C260OH | cytoplasm | - | COBRAProtein167 | -
IPCS326_SC: Inositol phosphorylceramide synthase ceramide 3 26C yeast specific | 0.01 phosphatidyl 1D myo inositol yeast specific + Ceramide 3 Phytosphingosinen C260OH → 0.01 1 2 Diacylglycerol yeast specific + 0.01 Inositol phosphorylceramide ceramide 3 26C yeast specific | cytoplasm | - | COBRAProtein412 | -
IPCS226_SC: Inositol phosphoryceramide synthase ceramide 2 26C yeast specific | 0.01 phosphatidyl 1D myo inositol yeast specific + Ceramide 2 Phytosphingosinen C260 → 0.01 1 2 Diacylglycerol yeast specific + 0.01 Inositol phosphorylceramide ceramide 2 26C yeast specific | cytoplasm | - | COBRAProtein412 | -
CERS2_26: Ceramide 2 synthase 26C | H + Nicotinamide adenine dinucleotide phosphate reduced + O2 + Ceramide 1 Sphinganinen C260 → H2O + Nicotinamide adenine dinucleotide phosphate + Ceramide 2 Sphinganinen C260OH | cytoplasm | - | COBRAProtein167 | -
IPCS126_SC: Inositol phosphorylceramide synthase ceramide 1 26C yeast specific | 0.01 phosphatidyl 1D myo inositol yeast specific + Ceramide 1 Sphinganinen C260 → 0.01 1 2 Diacylglycerol yeast specific + 0.01 Inositol phosphorylceramide ceramide 1 26C yeast specific | cytoplasm | - | COBRAProtein412 | -
PSPHS: Phytosphingosine synthesis | H + Nicotinamide adenine dinucleotide phosphate reduced + O2 + Sphinganine → H2O + Nicotinamide adenine dinucleotide phosphate + Phytosphingosine | cytoplasm | 1.14.13.169 | COBRAProtein166 | -
CERS224: Ceramide 2 synthase 24C | tetracosanoyl CoA n C240CoA + Phytosphingosine → H + Coenzyme_A + Ceramide 2 Phytosphingosinen C240 | cytoplasm | - | - | -
CERS226: Ceramide 2 synthase 26C | Hexacosanoyl CoA n C260CoA + Phytosphingosine → H + Coenzyme_A + Ceramide 2 Phytosphingosinen C260 | cytoplasm | - | - | -
SLCBK2: sphingolipid long chain base kinase phytosphingosine | ATP + Phytosphingosine → H + ADP + Phytosphingosine 1 phosphate | cytoplasm | 2.7.1.91 | COBRAProtein569 | -
PSPHPL: phytosphingosine phosphate lyase | Phytosphingosine 1 phosphate → Ethanolamine_phosphate + 2 Hydroxy hexadecanal | cytoplasm | 4.1.2.27 | COBRAProtein537 | -
SBPP2: sphingoid base phosphate phosphatase phytosphingosine 1 phosphate | H2O + Phytosphingosine 1 phosphate → Phosphate + Phytosphingosine | cytoplasm | 3.1.3 | COBRAProtein551 or COBRAProtein551 | -
SLCBK1: sphingolipid long chain base kinase sphinganine | ATP + Sphinganine → H + ADP + Sphinganine 1 phosphate | cytoplasm | 2.7.1.91 | COBRAProtein569 | -
SBPP1: sphingoid base phosphate phosphatase sphinganine 1 phosphatase | H2O + Sphinganine 1 phosphate → Phosphate + Sphinganine | cytoplasm | 3.1.3, 3.1.3.-, 3.1.3.4 | COBRAProtein551 or COBRAProtein551 | -
SPHPL: sphinganine phosphate lyase | Sphinganine 1 phosphate → Ethanolamine_phosphate + Hexadecanal n C160 | cytoplasm | 4.1.2.27 | COBRAProtein537 | -